Cardiolipin Biosynthesis CL(10:0/18:0/i-22:0/23:0) (SMP0178735)

Organism: Homo sapiens
Category: Metabolite Pathway / Metabolic

Summary:
Cardiolipin (CL) is an important component of the inner mitochondrial membrane where it constitutes about 20% of the total lipid composition. It is essential for the optimal function of numerous enzymes that are involved in mitochondrial energy metabolism (Wikipedia). Cardiolipin biosynthesis occurs mainly in the mitochondria, but there also exists an alternative synthesis route for CDP-diacylglycerol that takes place in the endoplasmic reticulum. This second route may supplement this pathway. All membrane-localized enzymes are coloured dark green in the image. First, dihydroxyacetone phosphate (or glycerone phosphate) from glycolysis is used by the cytosolic enzyme glycerol-3-phosphate dehydrogenase [NAD(+)] to synthesize sn-glycerol 3-phosphate. Second, the mitochondrial outer membrane enzyme glycerol-3-phosphate acyltransferase esterifies an acyl-group to the sn-1 position of sn-glycerol 3-phosphate to form 1-acyl-sn-glycerol 3-phosphate (lysophosphatidic acid or LPA). Third, the enzyme 1-acyl-sn-glycerol-3-phosphate acyltransferase converts LPA into phosphatidic acid (PA or 1,2-diacyl-sn-glycerol 3-phosphate) by esterifying an acyl-group to the sn-2 position of the glycerol backbone. PA is then transferred to the inner mitochondrial membrane to continue cardiolipin synthesis. Fourth, magnesium-dependent phosphatidate cytidylyltransferase catalyzes the conversion of PA into CDP-diacylglycerol. Fifth, CDP-diacylglycerol--glycerol-3-phosphate 3-phosphatidyltransferase synthesizes phosphatidylglycerophosphate (PGP). Sixth, phosphatidylglycerophosphatase and protein-tyrosine phosphatase dephosphorylates PGP to form phosphatidylglycerol (PG). Last, cardiolipin synthase catalyzes the synthesis of cardiolipin by transferring a phosphatidyl group from a second CDP-diacylglycerol to PG. It requires a divalent metal cation cofactor.

References:
PMID 16678169, PMID 21173190, PMID 22409430, PMID 16460752, PMID 24549054, PMID 7772607, PMID 14702039, PMID 17974005